One subsystem of AGORA2 Bacteroides vulgatus ERR2230095, a genome-scale metabolic model of Bacteroides vulgatus ERR2230095, version 2.01: 20 reactions and 21 genes.

1. aspartate kinase, irreversible
   L-aspartate + ATP => 4-Phospho-L-aspartate + ADP  (cytosol)
   Genes: ERR2230095.contigs.RAST.CDS.1226 or ERR2230095.contigs.RAST.CDS.2433 or ERR2230095.contigs.RAST.CDS.2339

2. aspartate-semialdehyde dehydrogenase, EC 1.2.1.11
   L-Aspartate 4-semialdehyde + NADP+ + phosphate <=> 4-Phospho-L-aspartate + H+ + NADPH  (cytosol)
   Genes: ERR2230095.contigs.RAST.CDS.1970
   MetaNetX MNXR832

3. Choline sulfate sulfohydrolase, EC 3.1.6.6
   Choline sulfate + H2O => Choline + H+ + sulfate  (cytosol)
   Genes: ERR2230095.contigs.RAST.CDS.627 or ERR2230095.contigs.RAST.CDS.876
   MetaNetX MNXR1156

4. glycerate dehydrogenase, EC 1.1.1.29
   H+ + 3-hydroxypyruvate + NADH <=> D-glycerate + NAD+  (cytosol)
   Genes: ERR2230095.contigs.RAST.CDS.2570
   MetaNetX MNXR2769

5. Glycerate dehydrogenase (NADP), EC 1.1.1.79, 1.1.1.81
   H+ + 3-hydroxypyruvate + NADPH <=> D-glycerate + NADP+  (cytosol)
   Genes: ERR2230095.contigs.RAST.CDS.2570
   MetaNetX MNXR3016

6. homoserine dehydrogenase (NADH), EC 1.1.1.3
   L-homoserine + NAD+ <=> L-Aspartate 4-semialdehyde + H+ + NADH  (cytosol)
   Genes: ERR2230095.contigs.RAST.CDS.2433
   MetaNetX MNXR3044

7. homoserine dehydrogenase (NADPH), EC 1.1.1.3
   L-homoserine + NADP+ <=> L-Aspartate 4-semialdehyde + H+ + NADPH  (cytosol)
   Genes: ERR2230095.contigs.RAST.CDS.2433
   MetaNetX MNXR3045

8. homoserine kinase, EC 2.7.1.39
   ATP + L-homoserine => ADP + H+ + O-phosphonato-L-homoserine(2-)  (cytosol)
   Rhea 13988; KEGG R01771; MetaNetX MNXR100737

9. Threonine Synthase, EC 4.2.3.1
   H2O + O-phosphonato-L-homoserine(2-) => phosphate + L-threonine  (cytosol)
   Genes: ERR2230095.contigs.RAST.CDS.2431
   KEGG R01466; MetaNetX MNXR104846

10. Threonine aldolase
   L-threonine => Acetaldehyde + Glycine  (cytosol)
   Genes: ERR2230095.contigs.RAST.CDS.2584

11. glycine-cleavage complex, EC 1.4.4.2
   Glycine + H+ + Lipoylprotein => S-Aminomethyldihydrolipoylprotein + CO2  (cytosol)
   Genes: ERR2230095.contigs.RAST.CDS.1616
   MetaNetX MNXR55549

12. glycine cleavage complex, EC 2.1.2.10
   S-Aminomethyldihydrolipoylprotein + 5,6,7,8-Tetrahydrofolate => Dihydrolipolprotein + 5,10-Methylenetetrahydrofolate + Ammonium  (cytosol)
   Genes: ERR2230095.contigs.RAST.CDS.1885 and ERR2230095.contigs.RAST.CDS.167
   MetaNetX MNXR82977

13. glycine-cleavage complex, EC 1.8.1.4
   Dihydrolipolprotein + NAD+ => H+ + Lipoylprotein + NADH  (cytosol)
   Genes: ERR2230095.contigs.RAST.CDS.4648 or (ERR2230095.contigs.RAST.CDS.1885 and ERR2230095.contigs.RAST.CDS.1616) or unknown genes and ERR2230095.contigs.RAST.CDS.1885)
   MetaNetX MNXR2572

14. Glycine Hydroxymethyltransferase, Reversible, EC 2.1.2.1
   L-serine + 5,6,7,8-Tetrahydrofolate <=> Glycine + H2O + 5,10-Methylenetetrahydrofolate  (cytosol)
   Genes: ERR2230095.contigs.RAST.CDS.2887
   Rhea 15484; KEGG R00945; MetaNetX MNXR100142

15. glycine C-acetyltransferase, EC 2.3.1.29
   Acetyl-CoA + Glycine <=> L-2-amino-3-oxobutanoic acid + CoA  (cytosol)
   Genes: ERR2230095.contigs.RAST.CDS.4514
   MetaNetX MNXR69171

16. L-threonine dehydrogenase, EC 1.1.1.103
   NAD+ + L-threonine => L-2-amino-3-oxobutanoic acid + H+ + NADH  (cytosol)
   Genes: ERR2230095.contigs.RAST.CDS.4515
   MetaNetX MNXR69968

17. L-Threonine Deaminase, EC 4.3.1.19
   L-threonine => 2-Oxobutanoate + Ammonium  (cytosol)
   Genes: ERR2230095.contigs.RAST.CDS.2373
   KEGG R00996; MetaNetX MNXR104714

18. 3-Phospho-D-glycerateNAD+ 2-oxidoreductase, EC 1.1.1.95
   3-Phospho-D-glycerate + NAD+ <=> 3-phosphonatooxypyruvate(3-) + H+ + NADH  (cytosol)
   Genes: ERR2230095.contigs.RAST.CDS.4397 or ERR2230095.contigs.RAST.CDS.239
   MetaNetX MNXR4184

19. Phosphoserine Transaminase, EC 2.6.1.52
   3-phosphonatooxypyruvate(3-) + L-glutamate => 2-Oxoglutarate + O-Phospho-L-serine  (cytosol)
   Genes: ERR2230095.contigs.RAST.CDS.4396
   Rhea 14332; KEGG R04173; MetaNetX MNXR103225

20. Phosphoserine Phosphatase (L-Serine), EC 3.1.3.3
   H2O + O-Phospho-L-serine => phosphate + L-serine  (cytosol)
   Genes: ERR2230095.contigs.RAST.CDS.2164
   Rhea 21211; KEGG R00582; MetaNetX MNXR103260

Subsystem: Glycine, serine, alanine, and threonine metabolism